One subsystem of NCI_H23_Zielinski_2017_core (PhysiCelldFBA/dfba_sbml_models), a genome-scale metabolic model of Homo sapiens: 7 reactions and 16 genes.
The model file names no subsystems; reactions are grouped by the subsystem or pathway that their identifiers have in BiGG, VMH, KEGG or MetaCyc, so a group may be only a fragment of its pathway.

reaction | equation | compartment | EC | gene rule | PMID
glucose transport (uniport) | D-Glucose [extracellular space] <-> D-Glucose [cytosol] | several | - | SLC2A7 or SLC2A8 or SLC2A9 or SLC2A9 or SLC2A10 or SLC2A11 or SLC2A12 or SLC2A2 or SLC2A1 or SLC2A3 or SLC2A4 or SLC2A6 or SLC2A14 | -
ornithine transport via diffusion (extracellular to cytosol) | Ornithine [extracellular space] <-> Ornithine [cytosol] | several | - | SLC7A1 or SLC7A2 or SLC7A3 | -
r0838 | Ammonium [cytosol] <-> Ammonium [mitochondrion] | several | - | HIBCH | -
MAL Lte | L-Malate [extracellular space] <-> L-Malate [cytosol] | several | - | - | -
2AOBUTtm | L-2-Amino-3-oxobutanoate [cytosol] <-> L-2-Amino-3-oxobutanoate [mitochondrion] | several | - | - | -
Kt | potassium [cytosol] -> potassium [extracellular space] | several | - | - | -
R1coa_hs_ter | R group 1 Coenzyme A homo sapiens [cytosol] <-> R group 1 Coenzyme A homo sapiens [endoplasmic reticulum] | several | - | - | -

Subsystem: Transport